flavin biosynthesis III (fungi) in an organism or community that the file does not name
Subsystem of L_lactis_NZ9000 (DriesClose/Validation-PaRMMoSaHN), a genome-scale metabolic model of an organism or community that the file does not name. It holds 9 reactions and 5 genes.

1. GTP 7,8-8,9-dihydrolase (diphosphate-forming), EC 3.5.4.25
   3 H2O + GTP -> PPi + 3 H+ + Formate + 2,5-Diamino-6-(5'-phosphoribosylamino)-4-pyrimidineone  (cytosol)
   Genes: KDHFCO_07945
   KEGG R00425; MetaNetX MNXR100455

2. 2,5-Diamino-6-hydroxy-4-(5-phosphoribosylamino)-pyrimidine 2-aminohydrolase, EC 3.5.4.26
   H2O + H+ + 2,5-Diamino-6-(5'-phosphoribosylamino)-4-pyrimidineone -> NH3 + 5-Amino-6--5-phosphoribosylaminouracil  (cytosol)
   Genes: KDHFCO_07955
   KEGG R03459; MetaNetX MNXR97435

3. D-ribulose 5-phosphate formate-lyase (L-3,4-dihydroxybutan-2-one 4-phosphate-forming), EC 4.1.99.12
   D-Ribulose5-phosphate -> H+ + Formate + 3-4-dihydroxy-2-butanone4-phosphate  (cytosol)
   Genes: KDHFCO_07945
   KEGG R07281; MetaNetX MNXR97178

4. 5-amino-6-(D-ribitylamino)uracil butanedionetransferase, EC 2.5.1.78
   4--1-D-Ribitylamino-5-aminouracil + 3-4-dihydroxy-2-butanone4-phosphate <-> 2 H2O + Phosphate + H+ + 6-7-Dimethyl-8--1-D-ribityllumazine  (cytosol)
   Genes: KDHFCO_07940
   KEGG R04457; MetaNetX MNXR97501

5. 6,7-Dimethyl-8-(1-D-ribityl)lumazine:6,7-dimethyl-8-(1-D-ribityl)lumazine 2,3-butanediyltransferase, EC 2.5.1.9
   H+ + 2 6-7-Dimethyl-8--1-D-ribityllumazine -> Riboflavin + 4--1-D-Ribitylamino-5-aminouracil  (cytosol)
   Genes: KDHFCO_07950
   KEGG R00066; MetaNetX MNXR103430

6. ATP:riboflavin 5'-phosphotransferase, EC 2.7.1.26
   Riboflavin + ATP -> H+ + ADP + FMN  (cytosol)
   Genes: KDHFCO_07465
   KEGG R00549; MetaNetX MNXR103429

7. ATP:FMN adenylyltransferase, EC 2.7.7.2
   ATP + FMN <-> PPi + FAD  (cytosol)
   Genes: KDHFCO_07465
   KEGG R00161; MetaNetX MNXR95501

8. 2,5-diamino-6-ribitylamino-4(3H)-pyrimidinone 5'-phosphate deaminase, EC 3.5.4.26
   H2O + H+ + 2,5-diamino-6-ribitylamino-4(3H)-pyrimidinone 5'-phosphate -> NH3 + 5-Amino-6--5-phosphoribitylaminouracil  (cytosol)
   Genes: KDHFCO_07955
   KEGG R09377; MetaNetX MNXR112805

9. pyrimidine phosphatase, EC 3.1.3.104
   H2O + 5-Amino-6--5-phosphoribitylaminouracil -> Phosphate + 4--1-D-Ribitylamino-5-aminouracil  (cytosol)
   KEGG R07280; MetaNetX MNXR96145